One subsystem of blankName (saracardoso/Metabolic_Models), a genome-scale metabolic model of Homo sapiens: 4034 reactions and 586 genes (part 18 of 21).

reaction | equation | compartment | EC | gene rule | PMID
Transport of 16Alpha-Hydroxydehydroepiandrosterone, Endoplasmatic Reticulum | 16alpha-hydroxydehydroepiandrosterone [endoplasmic reticulum] + ATP [cytosol] + H2O [cytosol] -> ADP [cytosol] + H+ [cytosol] + Pi [cytosol] + 16alpha-hydroxydehydroepiandrosterone [cytosol] | several | - | - | 15290871 Closed in the default model.
Transport of 16Alpha-Hydroxydehydroepiandrosterone, Extracellular | ATP [cytosol] + H2O [cytosol] + 16alpha-hydroxydehydroepiandrosterone [cytosol] -> ADP [cytosol] + H+ [cytosol] + Pi [cytosol] + 16alpha-hydroxydehydroepiandrosterone [extracellular] | several | - | ABCB1 | 15290871 Closed in the default model.
Transport of 5Alpha-Androstane-3, 17-Dione, Endoplasmatic Reticulum | 5alpha-androstane-3,17-dione [endoplasmic reticulum] + ATP [cytosol] + H2O [cytosol] -> 5alpha-androstane-3,17-dione [cytosol] + ADP [cytosol] + H+ [cytosol] + Pi [cytosol] | several | - | - | 15290871
Transport of 5Alpha-Androstane-3, 17-Dione, Extracellular | 5alpha-androstane-3,17-dione [cytosol] + ATP [cytosol] + H2O [cytosol] -> ADP [cytosol] + H+ [cytosol] + Pi [cytosol] + 5alpha-androstane-3,17-dione [extracellular] | several | - | ABCB1 | 15290871
Transport of Estrone, Extracellular | ATP [cytosol] + estrone [cytosol] + H2O [cytosol] -> ADP [cytosol] + H+ [cytosol] + Pi [cytosol] + estrone [extracellular] | several | - | - | 15290871, 11105986
Transport of 2-Hydroxyestrone, Extracellular | 2-hydroxyestrone [cytosol] + ATP [cytosol] + H2O [cytosol] -> ADP [cytosol] + H+ [cytosol] + Pi [cytosol] + 2-hydroxyestrone [extracellular] | several | - | - | 15290871, 11105986
Transport of Cholesterol-Ester-Palm, Endoplasmatic Reticulum, within Lipoproteins | cholesterol-ester-palm [endoplasmic reticulum] -> cholesterol-ester-palm [cytosol] | several | - | - | 10998465 Closed in the default model.
Transport of Cholesterol-Ester-Palm, Extracellular Space, within Lipoproteins | cholesterol-ester-palm [cytosol] -> cholesterol-ester-palm [extracellular] | several | - | - | 10998465 Closed in the default model.
Transport of (24S)-24-Hydroxycholesterol, Endoplasmatic Reticulum, within Lipoproteins | 24-hydroxycholesterol [endoplasmic reticulum] -> 24-hydroxycholesterol [cytosol] | several | - | - | 10998465
Transport of (24S)-24-Hydroxycholesterol, Extracellular Space, within Lipoproteins | 24-hydroxycholesterol [cytosol] -> 24-hydroxycholesterol [extracellular] | several | - | - | 10998465
Transport of 25-Hydroxycholesterol, Endoplasmatic Reticulum, within Lipoproteins | 25-hydroxycholesterol [endoplasmic reticulum] -> 25-hydroxycholesterol [cytosol] | several | - | - | 10998465
Transport of 25-Hydroxycholesterol, Extracellular Space, within Lipoproteins | 25-hydroxycholesterol [cytosol] -> 25-hydroxycholesterol [extracellular] | several | - | - | 10998465
Transport of Desmosterol, Endoplasmatic Reticulum, within Lipoproteins | desmosterol [endoplasmic reticulum] -> desmosterol [cytosol] | several | - | - | 10998465 Closed in the default model.
Transport of Desmosterol, Extracellular Space, within Lipoproteins | desmosterol [cytosol] -> desmosterol [extracellular] | several | - | - | 10998465
Transport of 3-Iodo-L-Tyrosine | 3-iodo-L-tyrosine [cytosol] + Na+ [extracellular] <-> Na+ [cytosol] + 3-iodo-L-tyrosine [extracellular] | several | - | - | -
Transport of 3, 5-Diiodo-L-Tyrosine | 3,5-diiodo-L-tyrosine [cytosol] + Na+ [extracellular] <-> Na+ [cytosol] + 3,5-diiodo-L-tyrosine [extracellular] | several | - | - | -
Transport of 13-Cis-Retinoate | 13-cis-retinoate [cytosol] <-> 13-cis-retinoate [extracellular] | several | - | - | -
Transport of 9-Cis-Retinoate | 9-cis-retinoate [cytosol] <-> 9-cis-retinoate [extracellular] | several | - | - | -
2, 5-Dihydroxybenzoate Diffusion, Cytosol | 2,5-dihydroxybenzoate [cytosol] <-> 2,5-dihydroxybenzoate [extracellular] | several | - | - | -
Formyl-N-Acetyl-5-Methoxykynurenamine Diffusion, Cytosol | formyl-N-acetyl-5-methoxykynurenamine [cytosol] <-> formyl-N-acetyl-5-methoxykynurenamine [extracellular] | several | - | - | -
Peroxynitrite Diffusion, Cytosol | peroxynitrite [cytosol] <-> peroxynitrite [extracellular] | several | - | - | 19267456
Transport of HomocysteineThiolactone | homocysteine-thiolactone [cytosol] <-> homocysteine-thiolactone [extracellular] | several | - | - | 22406444
Transport (ATP-Dependent) into Extracellular Space | ATP [cytosol] + gamma-glutamyl-cysteine [cytosol] + H2O [cytosol] -> ADP [cytosol] + H+ [cytosol] + Pi [cytosol] + gamma-glutamyl-cysteine [extracellular] | several | - | - | 12897433
Melatonin Diffusion, Cytosol | melatonin [cytosol] -> melatonin [extracellular] | several | - | - | 15649735
6-Hydroxymelatonin Diffusion, Cytosol | 6-hydroxymelatonin [cytosol] -> 6-hydroxymelatonin [extracellular] | several | - | - | -
Assumed Passive Diffusion into Extracellular Space | picolinic acid [cytosol] <-> picolinic acid [extracellular] | several | - | - | -
Assumed Passive Diffusion into Extracellular Space | uroporphyrin I [cytosol] <-> uroporphyrin I [extracellular] | several | - | - | -
Assumed Passive Diffusion into Extracellular Space | porphobilinogen [cytosol] <-> porphobilinogen [extracellular] | several | - | - | -
Assumed Passive Diffusion into Extracellular Space | propane-1,2-diol [cytosol] <-> propane-1,2-diol [extracellular] | several | - | - | -
Assumed Passive Diffusion into Extracellular Space | S-adenosylmethioninamine [cytosol] -> S-adenosylmethioninamine [extracellular] | several | - | - | 12031851 Closed in the default model.
Assumed Passive Diffusion into Extracellular Space | L-xylulose [cytosol] <-> L-xylulose [extracellular] | several | - | - | -
Assumed Passive Diffusion into Extracellular Space | D-xylulose [cytosol] <-> D-xylulose [extracellular] | several | - | - | -
Assumed Passive Diffusion into Extracellular Space | D-gluconic acid [cytosol] <-> D-gluconic acid [extracellular] | several | - | - | -
Assumed Passive Diffusion into Extracellular Space | malonic-dialdehyde [cytosol] <-> malonic-dialdehyde [extracellular] | several | - | - | 7132582
Assumed Passive Diffusion into Extracellular Space | imidazole-4-acetate [extracellular] <-> imidazole-4-acetate [cytosol] | several | - | - | -
Passive Diffusion into Extracellular Space | sphinganine [extracellular] <-> sphinganine [cytosol] | several | - | - | 16009329, 25133174
MAR08737 | sphinganine [cytosol] -> sphinganine [endoplasmic reticulum] | several | - | - | - Closed in the default model.
Assumed Passive Diffusion into Extracellular Space | 2-arachidonoylglycerol [cytosol] <-> 2-arachidonoylglycerol [extracellular] | several | - | - | 16808043, 25817877
Transport (ATP-Dependent) into Extracellular Space | 12,13-hydroxyoctadec-9(z)-enoate [cytosol] + ATP [cytosol] + H2O [cytosol] -> ADP [cytosol] + H+ [cytosol] + Pi [cytosol] + 12,13-hydroxyoctadec-9(z)-enoate [extracellular] | several | - | - | 9831619, 5555776, 23104810
Transport (ATP-Dependent) into Extracellular Space | 9,10-hydroxyoctadec-12(Z)-enoate [cytosol] + ATP [cytosol] + H2O [cytosol] -> ADP [cytosol] + H+ [cytosol] + Pi [cytosol] + 9,10-hydroxyoctadec-12(Z)-enoate [extracellular] | several | - | - | 9831619, 5555776, 23104810
Transport to Extracellular Space | fructose-1,6-bisphosphate [cytosol] <-> fructose-1,6-bisphosphate [extracellular] | several | - | - | -
Transport of Cocaine | cocaine [extracellular] <-> cocaine [cytosol] | several | - | - | -
Transport of Cocaine, Endoplasmic Reticulum | cocaine [cytosol] <-> cocaine [endoplasmic reticulum] | several | - | - | -
Transport of 5-Amino-2-Oxopentanoic Acid, Peroxisome | 5-amino-2-oxopentanoic acid [peroxisome] <-> 5-amino-2-oxopentanoic acid [cytosol] | several | - | - | -
Transport of 5-Amino-2-Oxopentanoic Acid, Extracellular | 5-amino-2-oxopentanoic acid [cytosol] <-> 5-amino-2-oxopentanoic acid [extracellular] | several | - | - | -
Transport of Lanosterol, Endoplasmic Reticulum | lanosterol [endoplasmic reticulum] -> lanosterol [cytosol] | several | - | - | - Closed in the default model.
Transport of Lanosterol | lanosterol [cytosol] -> lanosterol [extracellular] | several | - | - | 10998465
Dopamine 4-0-Sulfate Transport (Diffusion) | Dopamine 4-O-Sulphate [cytosol] -> Dopamine 4-O-Sulphate [extracellular] | several | - | - | 23826355
Dopamine 4-O-Glucuronide Transport | ATP [cytosol] + H2O [cytosol] + Dopamine-4-O-Glucuronide [cytosol] -> ADP [cytosol] + H+ [cytosol] + Pi [cytosol] + Dopamine-4-O-Glucuronide [extracellular] | several | 3.6.3.44 | ABCC1 | - Closed in the default model.
Dopamine 3-O-Glucuronide Transport | ATP [cytosol] + H2O [cytosol] + Dopamine-3-O-Glucuronide [cytosol] -> ADP [cytosol] + H+ [cytosol] + Pi [cytosol] + Dopamine-3-O-Glucuronide [extracellular] | several | 3.6.3.44 | ABCC1 | 8640791 Closed in the default model.
Transport of 5-S-Glutathionyl-L-Dopa | 5-S-glutathionyl-L-dopa [cytosol] + ATP [cytosol] + H2O [cytosol] -> ADP [cytosol] + H+ [cytosol] + Pi [cytosol] + 5-S-glutathionyl-L-dopa [extracellular] | several | 3.6.3.44 | RALBP1 or ABCC1 | 9164836 Closed in the default model.
Transport of 5-S-Cysteinyldopa | 5-S-cysteinyldopa [cytosol] -> 5-S-cysteinyldopa [extracellular] | several | - | - | - Closed in the default model.
Transport of 4-S-Glutathionyl-5, 6-Dihydroxyindoline | ATP [cytosol] + H2O [cytosol] + 4-S-Glutathionyl-5,6-Dihydroxyindoline [cytosol] -> ADP [cytosol] + H+ [cytosol] + Pi [cytosol] + 4-S-Glutathionyl-5,6-Dihydroxyindoline [extracellular] | several | - | - | - Closed in the default model.
Transport of 5-S-Cysteinyldopamine | 5-S-Cysteinyldopamine [cytosol] -> 5-S-Cysteinyldopamine [extracellular] | several | - | - | - Closed in the default model.
Transport of 5-S-Glutathionyl-Dopamine | 5-S-glutathionyl-dopamine [cytosol] + ATP [cytosol] + H2O [cytosol] -> ADP [cytosol] + H+ [cytosol] + Pi [cytosol] + 5-S-glutathionyl-dopamine [extracellular] | several | 3.6.3.44 | RALBP1 or ABCC1 | - Closed in the default model.
Transport of 6, 7-Dihydroxy-1, 2, 3, 4-Tetrahydroisoquinoline | 6,7-dihydroxy-1,2,3,4-tetrahydroisoquinoline [cytosol] <-> 6,7-dihydroxy-1,2,3,4-tetrahydroisoquinoline [extracellular] | several | - | - | 8420138
Transport of 6, 7-Dihydroxy-1, 2, 3, 4-Tetrahydroisoquinoline | 1,2-dehydrosalsolinol [cytosol] -> 1,2-dehydrosalsolinol [extracellular] | several | - | - | 8420138 Closed in the default model.
Ganglioside Ga1 (Asialo Gm1) Endocytosis | GA1 [extracellular] -> GA1 [lysosome] | several | - | - | - Closed in the default model.
Lactosylceramide Endocytosis | Galactosyl Glucosyl Ceramide [extracellular] -> Galactosyl Glucosyl Ceramide [Golgi apparatus] | several | - | - | - Closed in the default model.
Lactosylceramide Endocytosis | Galactosyl Glucosyl Ceramide [extracellular] -> Galactosyl Glucosyl Ceramide [lysosome] | several | - | - | - Closed in the default model.
Ganglioside Gd3 Endocytosis | GD3 [extracellular] -> GD3 [Golgi apparatus] | several | - | - | -
Ganglioside Gd3 Endocytosis | GD3 [extracellular] -> GD3 [lysosome] | several | - | - | - Closed in the default model.
Transport of Gd3, Lysosomal | GD3 [lysosome] -> GD3 [cytosol] | several | - | - | -
Ganglioside Gm1 Endocytosis | Ganglioside Gm1 [extracellular] -> Ganglioside Gm1 [lysosome] | several | - | - | - Closed in the default model.
Ganglioside Gm2 Endocytosis | GM2 [extracellular] -> GM2 [Golgi apparatus] | several | - | - | -
Ganglioside Gm2 Endocytosis | GM2 [extracellular] -> GM2 [lysosome] | several | - | - | -
Omega Hydroxy Testosterone Transport | 19-hydroxytestosterone [cytosol] -> 19-hydroxytestosterone [endoplasmic reticulum] | several | - | - | - Closed in the default model.
UDPgalactose Transport (Nuclear) | UDP-galactose [cytosol] -> UDP-galactose [nucleus] | several | - | - | - Closed in the default model.
UDPgalactose Transport, Endoplasmatic Reticulum | UDP-galactose [cytosol] -> UDP-galactose [endoplasmic reticulum] | several | - | - | - Closed in the default model.
Fatty Acid Intracellular Transport, Mitochondrial | (9Z,12Z,15Z,18Z)-tetracosatetraenoyl-CoA [cytosol] <-> (9Z,12Z,15Z,18Z)-tetracosatetraenoyl-CoA [mitochondria] | several | - | - | -
Fatty Acid Intracellular Transport, Mitochondrial | (6Z,9Z,12Z,15Z,18Z)-tetracosapentaenoyl-CoA [cytosol] <-> (6Z,9Z,12Z,15Z,18Z)-tetracosapentaenoyl-CoA [mitochondria] | several | - | - | -
Fatty Acid Intracellular Transport, Mitochondrial | (9Z,12Z,15Z,18Z,21Z)-tetracosapentaenoyl-CoA [cytosol] <-> (9Z,12Z,15Z,18Z,21Z)-tetracosapentaenoyl-CoA [mitochondria] | several | - | - | -
Transport of 3, 4-Dihydroxyphenylethanol via Passive Diffusion | 3,4-Dihydroxyphenylethanol [extracellular] <-> 3,4-Dihydroxyphenylethanol [cytosol] | several | - | - | -
Galactocerebroside Intracellular Transport | D-galactosyl-N-acylsphingosine [cytosol] -> D-galactosyl-N-acylsphingosine [endoplasmic reticulum] | several | - | - | - Closed in the default model.
Galactocerebroside Intracellular Transport | D-galactosyl-N-acylsphingosine [cytosol] -> D-galactosyl-N-acylsphingosine [nucleus] | several | - | - | - Closed in the default model.
Ceramide Transport Protei | ceramide pool [cytosol] -> ceramide pool [nucleus] | several | - | - | - Closed in the default model.
Transport of Gd1A | GD1a [Golgi apparatus] -> GD1a [cytosol] | several | - | - | - Closed in the default model.
ADP/ATP Transporter, Golgi | ADP [Golgi apparatus] + ATP [cytosol] -> ADP [cytosol] + ATP [Golgi apparatus] | several | - | - | - Closed in the default model.
Transport of Gd1B | GD1b [cytosol] <-> GD1b [lysosome] | several | - | - | -
Adenosine 3', 5'-Bisphosphate Lysosome Transport | PAP [lysosome] -> PAP [cytosol] | several | - | - | - Closed in the default model.
Glucuronidated bile acid excretion (CA-24G) | ATP [cytosol] + H2O [cytosol] + Cholic acid-24glucuronide, CA-24G [cytosol] -> ADP [cytosol] + H+ [cytosol] + Pi [cytosol] + Cholic acid-24glucuronide, CA-24G [extracellular] | several | - | ABCC2 or ABCC3 or ABCG2 | 10529008, 25210150 Closed in the default model.
Glucuronidated Compound Transport (CA-24G) | Cholic acid-24glucuronide, CA-24G [cytosol] -> Cholic acid-24glucuronide, CA-24G [endoplasmic reticulum] | several | - | - | - Closed in the default model.
Glucuronidated bile acid excretion (CDCA-24G) | ATP [cytosol] + H2O [cytosol] + Chenodeoxycholic acid-24glucuronide, CDCA-24G [cytosol] -> ADP [cytosol] + H+ [cytosol] + Pi [cytosol] + Chenodeoxycholic acid-24glucuronide, CDCA-24G [extracellular] | several | - | ABCC2 or ABCB11 or ABCC3 or ABCG2 | 10529008, 25210150 Closed in the default model.
Glucuronidated Compound Transport (CDCA-24G) | Chenodeoxycholic acid-24glucuronide, CDCA-24G [cytosol] -> Chenodeoxycholic acid-24glucuronide, CDCA-24G [endoplasmic reticulum] | several | - | - | - Closed in the default model.
Glucuronidated bile acid excretion (CDCA-3G) | ATP [cytosol] + H2O [cytosol] + Chenodeoxycholic acid-3glucuronide, CDCA-3G [cytosol] -> ADP [cytosol] + H+ [cytosol] + Pi [cytosol] + Chenodeoxycholic acid-3glucuronide, CDCA-3G [extracellular] | several | - | ABCC2 or ABCB11 or ABCC3 or ABCG2 | 10529008, 25210150 Closed in the default model.
Glucuronidated Compound Transport (CDCA-3G) | Chenodeoxycholic acid-3glucuronide, CDCA-3G [cytosol] -> Chenodeoxycholic acid-3glucuronide, CDCA-3G [endoplasmic reticulum] | several | - | - | - Closed in the default model.
Glucuronidated bile acid excretion (DCA-24g) | ATP [cytosol] + H2O [cytosol] + Deoxycholic acid-24glucuronide, CDA-24G [cytosol] -> ADP [cytosol] + H+ [cytosol] + Pi [cytosol] + Deoxycholic acid-24glucuronide, CDA-24G [extracellular] | several | - | ABCC2 or ABCB11 or ABCC3 or ABCG2 | 10529008, 25210150 Closed in the default model.
Glucuronidated Compound Transport (DCA-24g) | Deoxycholic acid-24glucuronide, CDA-24G [cytosol] -> Deoxycholic acid-24glucuronide, CDA-24G [endoplasmic reticulum] | several | - | - | - Closed in the default model.
Glucuronidated bile acid excretion (DCA-3G) | ATP [cytosol] + H2O [cytosol] + Deoxycholic acid-3glucuronide, CDA-3G [cytosol] -> ADP [cytosol] + H+ [cytosol] + Pi [cytosol] + Deoxycholic acid-3glucuronide, CDA-3G [extracellular] | several | - | ABCC2 or ABCB11 or ABCC3 or ABCG2 | 10529008, 25210150 Closed in the default model.
Glucuronidated Compound Transport (DCA-3G) | Deoxycholic acid-3glucuronide, CDA-3G [cytosol] -> Deoxycholic acid-3glucuronide, CDA-3G [endoplasmic reticulum] | several | - | - | - Closed in the default model.
Glucuronidated bile acid excretion (HCA-24G) | ATP [cytosol] + H2O [cytosol] + Hyocholic acid-24glucuronide, HCA-24G [cytosol] -> ADP [cytosol] + H+ [cytosol] + Pi [cytosol] + Hyocholic acid-24glucuronide, HCA-24G [extracellular] | several | - | ABCC2 or ABCB11 or ABCC3 or ABCG2 | 10529008, 25210150 Closed in the default model.
Glucuronidated Compound Transport (HCA-24G) | Hyocholic acid-24glucuronide, HCA-24G [cytosol] -> Hyocholic acid-24glucuronide, HCA-24G [endoplasmic reticulum] | several | - | - | - Closed in the default model.
Glucuronidated bile acid excretion (HCA-6G) | ATP [cytosol] + H2O [cytosol] + Hyocholic acid-6glucuronide, HCA-6G [cytosol] -> ADP [cytosol] + H+ [cytosol] + Pi [cytosol] + Hyocholic acid-6glucuronide, HCA-6G [extracellular] | several | - | ABCC2 or ABCB11 or ABCC3 or ABCG2 | 10529008, 25210150 Closed in the default model.
Glucuronidated Compound Transport (HCA-6G) | Hyocholic acid-6glucuronide, HCA-6G [cytosol] -> Hyocholic acid-6glucuronide, HCA-6G [endoplasmic reticulum] | several | - | - | - Closed in the default model.
Glucuronidated bile acid excretion (HDCA-24G) | ATP [cytosol] + H2O [cytosol] + Hyodeoxycholic acid-24glucuronide, HDCA-24G [cytosol] -> ADP [cytosol] + H+ [cytosol] + Pi [cytosol] + Hyodeoxycholic acid-24glucuronide, HDCA-24G [extracellular] | several | - | ABCC2 or ABCB11 or ABCC3 or ABCG2 | 10529008, 25210150 Closed in the default model.
Glucuronidated Compound Transport (HDCA-24G) | Hyodeoxycholic acid-24glucuronide, HDCA-24G [cytosol] -> Hyodeoxycholic acid-24glucuronide, HDCA-24G [endoplasmic reticulum] | several | - | - | - Closed in the default model.
Glucuronidated bile acid excretion (HDCA-6G) | ATP [cytosol] + H2O [cytosol] + Hyodeoxycholic acid-6glucuronide, HDCA-6G [cytosol] -> ADP [cytosol] + H+ [cytosol] + Pi [cytosol] + Hyodeoxycholic acid-6glucuronide, HDCA-6G [extracellular] | several | - | ABCC2 or ABCB11 or ABCC3 or ABCG2 | 10529008, 25210150 Closed in the default model.
Glucuronidated Compound Transport (HDCA-6G) | Hyodeoxycholic acid-6glucuronide, HDCA-6G [cytosol] -> Hyodeoxycholic acid-6glucuronide, HDCA-6G [endoplasmic reticulum] | several | - | - | - Closed in the default model.
Glucuronidated bile acid excretion (LCA-24G) | ATP [cytosol] + H2O [cytosol] + Lithocholic acid-24glucuronide, CDCA-24G [cytosol] -> ADP [cytosol] + H+ [cytosol] + Pi [cytosol] + Lithocholic acid-24glucuronide, CDCA-24G [extracellular] | several | - | ABCC2 or ABCB11 or ABCC3 or ABCG2 | 10529008, 25210150 Closed in the default model.
Glucuronidated Compound Transport (LCA-24G) | Lithocholic acid-24glucuronide, CDCA-24G [cytosol] -> Lithocholic acid-24glucuronide, CDCA-24G [endoplasmic reticulum] | several | - | - | - Closed in the default model.
Glucuronidated bile acid excretion (LCA-3G) | ATP [cytosol] + H2O [cytosol] + Lithocholic acid-3glucuronide, CDCA-3G [cytosol] -> ADP [cytosol] + H+ [cytosol] + Pi [cytosol] + Lithocholic acid-3glucuronide, CDCA-3G [extracellular] | several | - | ABCC2 or ABCB11 or ABCC3 or ABCG2 | 10529008, 25210150 Closed in the default model.
Glucuronidated Compound Transport (LCA-3G) | Lithocholic acid-3glucuronide, CDCA-3G [cytosol] -> Lithocholic acid-3glucuronide, CDCA-3G [endoplasmic reticulum] | several | - | - | - Closed in the default model.
Bile salt transport (hyodeoxycholic acid) | hyodeoxycholate [cytosol] -> hyodeoxycholate [endoplasmic reticulum] | several | - | - | 15975683 Closed in the default model.
1A25HVITD2tm | 1-alpha,25-dihydroxyvitamin D2 [mitochondria] -> 1-alpha,25-dihydroxyvitamin D2 [cytosol] | several | - | - | - Closed in the default model.
1A25HVITD2t | 1-alpha,25-dihydroxyvitamin D2 [cytosol] -> 1-alpha,25-dihydroxyvitamin D2 [extracellular] | several | - | - | - Closed in the default model.
Htmi | H+ [inner mitochondria] -> H+ [mitochondria] | several | - | SLC25A14 or UCP1 or SLC25A27 or UCP3 or UCP2 | - Closed in the default model.
MAR10023 | biomass [cytosol] -> biomass [extracellular] | several | - | - | -
acyl-CoA pool transport (Cytosol to Peroxisome) | acyl-CoA pool [cytosol] -> acyl-CoA pool [peroxisome] | several | - | - | - Closed in the default model.
TAG-chylomicron pool transport (Cytosol to Extracellular) | TAG-chylomicron pool [cytosol] -> TAG-chylomicron pool [extracellular] | several | - | - | -
TAG-chylomicron pool transport (Cytosol to Lysosome) | TAG-chylomicron pool [cytosol] <-> TAG-chylomicron pool [lysosome] | several | - | - | -
1,2-diacylglycerol-LD-PC pool transport(Cytosol to Golgi apparatus) | 1,2-diacylglycerol-LD-PC pool [cytosol] -> 1,2-diacylglycerol-LD-PC pool [Golgi apparatus] | several | - | - | - Closed in the default model.
1,2-diacylglycerol-LD-PC pool transport(Cytosol to Nucleus) | 1,2-diacylglycerol-LD-PC pool [cytosol] -> 1,2-diacylglycerol-LD-PC pool [nucleus] | several | - | - | - Closed in the default model.
1,2-diacylglycerol-LD-PC pool transport(Cytosol to Extracellular) | 1,2-diacylglycerol-LD-PC pool [cytosol] -> 1,2-diacylglycerol-LD-PC pool [extracellular] | several | - | - | -
1,2-diacylglycerol-LD-PI pool transport(Cytosol to Extracellular) | 1,2-diacylglycerol-LD-PI pool [cytosol] <-> 1,2-diacylglycerol-LD-PI pool [nucleus] | several | - | - | -
CDP-diacylglycerol-CL pool transport(Cytosol to Mitochondria) | CDP-diacylglycerol-CL pool [cytosol] <-> CDP-diacylglycerol-CL pool [mitochondria] | several | - | - | -
fatty acid-chylomicron pool transport(Cytosol to Extracellular) | fatty acid-chylomicron pool [cytosol] -> fatty acid-chylomicron pool [extracellular] | several | - | - | - Closed in the default model.
fatty acid-VLDL pool transport(Cytosol to Extracellular) | fatty acid-VLDL pool [cytosol] -> fatty acid-VLDL pool [extracellular] | several | - | - | - Closed in the default model.
phosphatidate-LD-PI pool transport(Cytosol to Mitochondria) | phosphatidate-LD-PI pool [cytosol] <-> phosphatidate-LD-PI pool [mitochondria] | several | - | - | -
phosphatidate-LD-PI pool transport(Cytosol to Endoplasmic reticulum) | phosphatidate-LD-PI pool [cytosol] <-> phosphatidate-LD-PI pool [endoplasmic reticulum] | several | - | - | -
protein transport (Cytosol to Endoplasmic reticulum) | [protein] [cytosol] <-> [protein] [endoplasmic reticulum] | several | - | - | -
N-formyl-L-glutamate transport (Cytosol to Extracellular) | N-formyl-L-glutamate [cytosol] -> N-formyl-L-glutamate [extracellular] | several | - | - | - Closed in the default model.
MAR10100 | ATP [cytosol] + H2O [cytosol] + taurodehydrocholic acid [cytosol] -> ADP [cytosol] + H+ [cytosol] + Pi [cytosol] + taurodehydrocholic acid [extracellular] | several | - | ABCB11 or ABCC3 | 17404808, 19498215 Closed in the default model.
MAR10101 | ATP [cytosol] + H2O [cytosol] + taurohyocholic acid [cytosol] -> ADP [cytosol] + H+ [cytosol] + Pi [cytosol] + taurohyocholic acid [extracellular] | several | - | ABCB11 or ABCC3 | 17404808, 19498215 Closed in the default model.
MAR10102 | ATP [cytosol] + H2O [cytosol] + glycohyocholic acid [cytosol] -> ADP [cytosol] + H+ [cytosol] + Pi [cytosol] + glycohyocholic acid [extracellular] | several | - | ABCB11 or ABCC3 | 17404808, 19498215 Closed in the default model.
MAR10109 | ATP [cytosol] + H2O [cytosol] + glycodehydrocholic acid [cytosol] -> ADP [cytosol] + H+ [cytosol] + Pi [cytosol] + glycodehydrocholic acid [extracellular] | several | - | ABCB11 or ABCC3 | 17404808, 19498215 Closed in the default model.
MAR10117 | ATP [cytosol] + H2O [cytosol] + tauro-omega-muricholic acid [cytosol] -> ADP [cytosol] + H+ [cytosol] + Pi [cytosol] + tauro-omega-muricholic acid [extracellular] | several | - | ABCB11 or ABCC3 | 17404808, 19498215 Closed in the default model.
MAR10126 | ATP [cytosol] + H2O [cytosol] + glycohyodeoxycholic acid [cytosol] -> ADP [cytosol] + H+ [cytosol] + Pi [cytosol] + glycohyodeoxycholic acid [extracellular] | several | - | ABCB11 or ABCC3 | 17404808, 19498215 Closed in the default model.
MAR00025 | activation-ppara [nucleus] -> activation-ppara [cytosol] | several | - | ME1 or TRIB3 or SULT2A1 or HMGCS1 or G0S2 or SLC27A1 or GLIPR1 or RGL1 or TNFRSF21 or TIAM2 or PLIN2 or NPAS2 or TXNRD1 | 12505311, 14999402, 19710929, 17604218, 16476485, 18288277, 16503871, 10529898, 11330046 Closed in the default model.
MAR00030 | activation-ppara [cytosol] -> activation-ppara [nucleus] | several | - | PDK4 or ABCB4 or FAS or SREBF1 or SCD or PLTP or SULT2A1 or CBX1 or CPT1A or APOA5 or EHHADH or ACADM or APOA1 or SLC27A1 or HMGCS2 or FADS2 or CD36 or MTTP or PLIN2 or FADS1 or ACSL1 or UGT2B4 or CPT2 or APOA2 or ACOX1 or FABP1 or ABCA1 or PLIN1 or PEX11A or SLC27A4 or GPD1 or ANGPTL4 or FASN or LPL or CIDEA or PNPLA2 or DGAT1 or PDIA2 or CYP4A11 or ACACA | 12505311, 14999402, 19710929, 17604218, 16476485, 18288277, 16503871, 10529898, 11330046 Closed in the default model.
MAR01592 | 7alpha,12alpha-dihydroxycholest-4-en-3-one [endoplasmic reticulum] + ATP [endoplasmic reticulum] + H2O [endoplasmic reticulum] -> 7alpha,12alpha-dihydroxycholest-4-en-3-one [cytosol] + ADP [endoplasmic reticulum] + H+ [endoplasmic reticulum] + Pi [endoplasmic reticulum] | several | - | - | 12543708 Closed in the default model.
MAR01593 | 7alpha,12alpha-dihydroxycholest-4-en-3-one [cytosol] -> 7alpha,12alpha-dihydroxycholest-4-en-3-one [endoplasmic reticulum] | several | - | - | 12543708 Closed in the default model.
Transport of 7Alpha, 12Alpha-Dihydroxycholest-4-En-3-One, Active Transport | 7alpha,12alpha-dihydroxycholest-4-en-3-one [cytosol] + ATP [cytosol] + H2O [cytosol] -> ADP [cytosol] + H+ [cytosol] + Pi [cytosol] + 7alpha,12alpha-dihydroxycholest-4-en-3-one [extracellular] | several | - | ABCB11 or ABCC3 or ABCC11 | 19498215 Closed in the default model.
MAR09581 | guanidine [cytosol] -> guanidine [extracellular] | several | - | SLC22A3 or SLC22A1 | - Closed in the default model.
MAR09582 | guanidine [extracellular] + H+ [extracellular] -> guanidine [cytosol] + H+ [cytosol] | several | - | SLC47A1 or SLC47A2 | - Closed in the default model.
MAR09583 | metformin [cytosol] -> metformin [extracellular] | several | - | SLC22A2 or SLC22A1 | - Closed in the default model.
MAR09584 | H+ [extracellular] + metformin [extracellular] -> H+ [cytosol] + metformin [cytosol] | several | - | SLC47A1 or SLC47A2 | - Closed in the default model.
MAR00018 | cholesterol [cytosol] <-> cholesterol [extracellular] | several | - | NPC1L1 | -
MAR00019 | cholesterol-ester pool [extracellular] -> cholesterol-ester pool [lysosome] | several | - | SCARB1 | - Closed in the default model.
MAR03597 | cholesterol-ester pool [lysosome] -> cholesterol-ester pool [endoplasmic reticulum] | several | - | - | -
MAR00020 | cholesterol-ester pool [cytosol] <-> cholesterol-ester pool [endoplasmic reticulum] | several | - | - | -
MAR00444 | glycerol [cytosol] <-> glycerol [extracellular] | several | - | AQP7 or AQP3 or AQP7B | 9124577
Water And Glycerol Transport by Aqp | glycerol [extracellular] + H2O [extracellular] -> glycerol [cytosol] + H2O [cytosol] | several | - | AQP9 or AQP10 or AQP7 or AQP3 | - Closed in the default model.
MAR00446 | glycerol [cytosol] <-> glycerol [mitochondria] | several | - | - | 9124577
MAR00469 | ATP [cytosol] + H2O [cytosol] + PE-LD pool [cytosol] -> ADP [cytosol] + H+ [cytosol] + PE-LD pool [extracellular] + Pi [cytosol] | several | - | - | 12663868, 16622704, 17404808 Closed in the default model.
Phosphatidylethanolamine Flippase | ATP [cytosol] + H2O [cytosol] + PE-LD pool [extracellular] -> ADP [cytosol] + H+ [cytosol] + PE-LD pool [cytosol] + Pi [cytosol] | several | 3.6.3.1 | ABCB4 or ATP8A1 or ATP10A | 10198212, 10856717, 11353404 Closed in the default model.
MAR08528 | PE-LD pool [cytosol] <-> PE-LD pool [mitochondria] | several | - | - | -
MAR00464 | PE-LD pool [cytosol] -> PE-LD pool [endoplasmic reticulum] | several | - | - | - Closed in the default model.
Phosphatidylethanolamine Flippase | ATP [cytosol] + H2O [cytosol] + PE-LD pool [cytosol] -> ADP [cytosol] + H+ [cytosol] + PE-LD pool [mitochondria] + Pi [cytosol] | several | 3.6.3.1 | ATP8A1 or ATP10A | 10198212, 10856717, 11353404 Closed in the default model.
Phosphatidylethanolamine Transport | PE-LD pool [extracellular] <-> PE-LD pool [cytosol] | several | 2.3.1.12 | - | 11591435, 12814641, 15599942, 1679347, 7487879, 8188243
MAR01910 | ATP [endoplasmic reticulum] + cholesterol [endoplasmic reticulum] + H2O [endoplasmic reticulum] -> ADP [endoplasmic reticulum] + cholesterol [cytosol] + H+ [endoplasmic reticulum] + Pi [endoplasmic reticulum] | several | - | - | 15209530 Closed in the default model.
MAR01911 | ATP [cytosol] + cholesterol [cytosol] + H2O [cytosol] -> ADP [cytosol] + cholesterol [extracellular] + H+ [cytosol] + Pi [cytosol] | several | - | (ABCG5 and ABCG8) or ABCA1 or ABCG1 | 12663868, 16622704, 17404808 Closed in the default model.
MAR01919 | cholesterol + PAPS -> cholesterol-sulfate + H+ + PAP | cytosol | 2.8.2.2 | SULT2B1 or SULT1A3 | -
MAR07949 | cholesterol-sulfate [cytosol] -> cholesterol-sulfate [endoplasmic reticulum] | several | - | - | - Closed in the default model.
Transport of Cholesterol Sulfate, Extracellular Space, within Lipoproteins | cholesterol-sulfate [cytosol] -> cholesterol-sulfate [extracellular] | several | - | - | 10998465
MAR01915 | cholesterol [cytosol] -> cholesterol [mitochondria] | several | - | - | - Closed in the default model.
MAR05046 | cholesterol [lysosome] <-> cholesterol [mitochondria] | several | - | STARD3 | -
MAR01917 | cholesterol [cytosol] <-> cholesterol [lysosome] | several | - | HDLBP or NPC1 | -
MAR05045 | cholesterol [lysosome] <-> cholesterol [endoplasmic reticulum] | several | - | - | -
Cholesterol Intracellular Transport | cholesterol [endoplasmic reticulum] -> cholesterol [mitochondria] | several | - | - | 12370263, 12770731 Closed in the default model.
ATP-Binding Cassette (ABC) Tcdb:3.A.1.204.5 | ATP [endoplasmic reticulum] + cholesterol [endoplasmic reticulum] + H2O [endoplasmic reticulum] -> ADP [endoplasmic reticulum] + cholesterol [extracellular] + H+ [endoplasmic reticulum] + Pi [endoplasmic reticulum] | several | - | ABCG5 and ABCG8 | 15209530 Closed in the default model.
MAR01916 | cholesterol [cytosol] <-> cholesterol [Golgi apparatus] | several | - | HDLBP or NPC1 | -
MAR08661 | ATP [cytosol] + cholesterol [Golgi apparatus] + H2O [cytosol] -> ADP [cytosol] + cholesterol [cytosol] + H+ [cytosol] + Pi [cytosol] | several | - | ABCA1 | -
MAR01530 | cholesterol [cytosol] -> cholesterol [endoplasmic reticulum] | several | - | - | - Closed in the default model.
MAR04321 | fructose [cytosol] <-> fructose [extracellular] | several | - | SLC2A9 or SLC2A11 or SLC2A8 or SLC2A5 or SLC2A2 or SLC2A7 | 12750891
MAR08872 | fructose [extracellular] + Na+ [extracellular] -> fructose [cytosol] + Na+ [cytosol] | several | - | SLC5A9 | - Closed in the default model.
MAR04844 | adenosine [cytosol] + inosine [extracellular] -> adenosine [extracellular] + inosine [cytosol] | several | 2.3.1.85 | FASN | 1550832, 8438778 Closed in the default model.
MAR04845 | adenosine [extracellular] + Na+ [extracellular] -> adenosine [cytosol] + Na+ [cytosol] | several | - | SLC28A2 or SLC28A1 or SLC28A3 | 12856181, 10772724 Closed in the default model.
MAR05032 | adenosine [cytosol] -> adenosine [extracellular] | several | - | SLC29A1 or SLC29A4 or SLC29A2 | 12838422, 12006583, 14747464, 16595656, 17187757, 17279066, 7479738 Closed in the default model.
MAR06355 | adenosine [extracellular] + 2 Na+ [extracellular] -> adenosine [cytosol] + 2 Na+ [cytosol] | several | - | SLC28A3 | 12856181 Closed in the default model.
MAR05031 | adenosine [cytosol] -> adenosine [mitochondria] | several | - | SLC29A1 | 12838422, 12006583, 14747464, 16595656, 17187757, 17279066, 7479738 Closed in the default model.
MAR07714 | adenosine [cytosol] -> adenosine [lysosome] | several | - | SLC29A3 | - Closed in the default model.
Adenosine Transport Cnt3 | adenosine [extracellular] + H+ [extracellular] <-> adenosine [cytosol] + H+ [cytosol] | several | - | SLC29A4 or SLC28A3 | -
MAR05042 | inosine [cytosol] -> inosine [extracellular] | several | - | SLC29A1 or SLC29A2 | 12838422, 12006583, 14747464, 16595656, 17187757, 17279066, 7479738 Closed in the default model.
MAR06353 | inosine [extracellular] + Na+ [extracellular] -> inosine [cytosol] + Na+ [cytosol] | several | - | SLC28A2 or SLC28A3 | 12856181, 10772724 Closed in the default model.
Inosine Transport in via Proton Symport, Reversible | H+ [extracellular] + inosine [extracellular] <-> H+ [cytosol] + inosine [cytosol] | several | - | SLC28A3 | -
MAR06357 | inosine [extracellular] + 2 Na+ [extracellular] -> inosine [cytosol] + 2 Na+ [cytosol] | several | - | SLC28A3 | 12856181 Closed in the default model.
MAR04861 | inositol [cytosol] <-> inositol [extracellular] | several | - | SLC2A13 | 10785372, 1313850, 1992775, 3085711, 7822436, 8240303
MAR08911 | inositol [extracellular] + Na+ [extracellular] -> inositol [cytosol] + Na+ [cytosol] | several | - | SLC5A3 | - Closed in the default model.
MAR04860 | inositol [cytosol] -> inositol [endoplasmic reticulum] | several | - | - | 10785372, 1313850, 1992775, 3085711, 7822436, 8240303 Closed in the default model.
MAR08912 | inositol [extracellular] + 2 Na+ [extracellular] -> inositol [cytosol] + 2 Na+ [cytosol] | several | - | SLC5A11 or SLC5A3 | - Closed in the default model.
MAR09611 | H+ [extracellular] + inositol [extracellular] -> H+ [cytosol] + inositol [cytosol] | several | - | SLC2A13 | - Closed in the default model.
MAR04958 | ribose [cytosol] <-> ribose [extracellular] | several | - | - | 15234337
Ribose Transport in via Proton Symporter | H+ [extracellular] + ribose [extracellular] -> H+ [cytosol] + ribose [cytosol] | several | - | - | 15234337 Closed in the default model.
MAR04983 | Na+ [extracellular] + thymidine [extracellular] -> Na+ [cytosol] + thymidine [cytosol] | several | - | SLC28A1 | 12856181, 10772724
MAR05034 | thymidine [cytosol] -> thymidine [extracellular] | several | - | SLC29A1 or SLC29A2 | 12838422, 12006583, 14747464, 16595656, 17187757, 17279066, 7479738 Closed in the default model.
MAR06356 | 2 Na+ [extracellular] + thymidine [extracellular] -> 2 Na+ [cytosol] + thymidine [cytosol] | several | - | SLC28A3 | 12856181 Closed in the default model.
MAR05033 | thymidine [cytosol] <-> thymidine [mitochondria] | several | - | SLC29A1 | 12838422, 12006583, 14747464, 16595656, 17187757, 17279066, 7479738
MAR07726 | thymidine [cytosol] -> thymidine [lysosome] | several | - | SLC29A3 | - Closed in the default model.
Thymidine Transport in via Proton Symport Reversible | H+ [extracellular] + thymidine [extracellular] -> H+ [cytosol] + thymidine [cytosol] | several | - | SLC28A3 | - Closed in the default model.
MAR04989 | nicotinate [cytosol] -> nicotinate [extracellular] | several | - | - | 17928533 Closed in the default model.
Transport of Nicotinate | H+ [extracellular] + nicotinate [extracellular] -> H+ [cytosol] + nicotinate [cytosol] | several | - | SLC22A13 | 18411268, 15728713 Closed in the default model.
Nicotinate Transport by Smct1 | Na+ [extracellular] + nicotinate [extracellular] <-> Na+ [cytosol] + nicotinate [cytosol] | several | - | SLC5A8 | -
MAR04992 | creatine [cytosol] <-> creatine [extracellular] | several | - | SLC6A8 | 11165387, 12110547, 12145274, 15918910, 3896131, 9386672
MAR08429 | creatine [extracellular] + 2 Na+ [extracellular] -> creatine [cytosol] + 2 Na+ [cytosol] | several | - | SLC6A8 | - Closed in the default model.
MAR08428 | creatine [cytosol] -> creatine [mitochondria] | several | - | - | - Closed in the default model.
MAR05003 | cytidine [cytosol] -> cytidine [extracellular] | several | - | SLC29A1 or SLC29A2 | 12838422, 12006583, 14747464, 16595656, 17187757, 17279066, 7479738 Closed in the default model.
MAR05038 | cytidine [extracellular] + Na+ [extracellular] -> cytidine [cytosol] + Na+ [cytosol] | several | - | SLC28A1 | 12856181, 10772724
MAR07723 | cytidine [cytosol] <-> cytidine [mitochondria] | several | - | SLC29A1 | -
MAR08447 | cytidine [cytosol] -> cytidine [nucleus] | several | - | - | - Closed in the default model.
MAR07722 | cytidine [cytosol] -> cytidine [lysosome] | several | - | SLC29A3 | - Closed in the default model.
MAR06361 | cytidine [extracellular] + 2 Na+ [extracellular] -> cytidine [cytosol] + 2 Na+ [cytosol] | several | - | SLC28A3 | 12856181 Closed in the default model.

Subsystem: Transport reactions